# Galactose metabolism - Hydrogenobaculum sp. SN
KEGG pathway hys00052
Organism: Hydrogenobaculum sp. SN (Prokaryotes > Bacteria > Aquificota > Hydrogenobaculum)
Derived from the reference map by orthology, which does not show that the pathway is active here.
Class: Metabolism > Carbohydrate metabolism

## Reactions
  UDP-alpha-D-galactose <=> UDP-glucose. UDP-glucose <=> UDP-alpha-D-galactose (R00291, EC 5.1.3.2). Catalysed by UDP-glucose 4-epimerase: HydSN_0362.
  alpha-D-Glucose <=> alpha-D-Glucose 6-phosphate. ATP + alpha-D-Glucose <=> ADP + alpha-D-Glucose 6-phosphate (R01786, EC 2.7.1.2). Catalysed by glucokinase: HydSN_1439.
  D-Glucose 1-phosphate <=> UDP-glucose. UTP + D-Glucose 1-phosphate <=> Diphosphate + UDP-glucose (R00289, EC 2.7.7.9). Catalysed by UTP--glucose-1-phosphate uridylyltransferase: HydSN_0615.
